One subsystem of GCA_009680455.1 (dienerlab/2026_strain_course), a genome-scale metabolic model of an organism or community that the file does not name: 3 reactions and 2 genes.

- ATP + Choline -> H+ + ADP + Phosphocholine in the cytosol. ATP:choline phosphotransferase (EC 2.7.1.32), encoded by WKRD01000001_1_293 or WKRD01000003_1_198.
- CTP + Phosphocholine <-> PPi + CDPcholine in the cytosol. CTP:choline-phosphate cytidylyltransferase (EC 2.7.7.15), encoded by WKRD01000001_1_293 or WKRD01000003_1_198.
- CTP + 2-Trimethylaminoethylphosphonate <-> PPi + CMP-2-trimethylaminoethylphosphonate in the cytosol. CTP:choline-phosphate cytidylyltransferase (EC 2.7.7.15), encoded by WKRD01000001_1_293 or WKRD01000003_1_198.

Subsystem: cell-surface glycoconjugate-linked phosphocholine biosynthesis